Lactobacillus cacaonum DSM 21116 (Tjmoutinho/Lactobacillus): Streptomycin biosynthesis
Organism: Liquorilactobacillus cacaonum DSM 21116
7 reactions and 7 genes.
The model file names no subsystems; reactions are grouped by the subsystem or pathway that their identifiers have in BiGG, VMH, KEGG or MetaCyc, so a group may be only a fragment of its pathway.

reaction | equation | compartment | EC | gene rule | PMID
dTTP:alpha-D-glucose-1-phosphate thymidylyltransferase | Glucose-1-phosphate + TTP <=> PPi + dTDPglucose | cytosol | 2.7.7.24 | 1423729_._3_._peg_._576 | -
dTDPglucose 4,6-hydro-lyase | dTDPglucose => H2O + dTDP-4-oxo-6-deoxy-D-glucose | cytosol | 4.2.1.46 | 1423729_._3_._peg_._574 | -
dTDP-4-dehydro-6-deoxy-D-glucose 3,5-epimerase | dTDP-4-oxo-6-deoxy-D-glucose <=> dTDP-4-oxo-L-rhamnose | cytosol | 5.1.3.13 | 1423729_._3_._peg_._575 | -
dTDP-6-deoxy-L-mannose:NADP+ 4-oxidoreductase | NADP + dTDP-rhamnose <=> NADPH + H+ + dTDP-4-oxo-L-rhamnose | cytosol | 1.1.1.133 | 1423729_._3_._peg_._573 or 1423729_._3_._peg_._573 | -
1D-myo-Inositol 3-phosphate phosphohydrolase | H2O + Inositol 3-phosphate => Phosphate + L-Inositol | cytosol | 3.1.3.25 | 1423729_._3_._peg_._750 | -
ATP:streptomycin 6-phosphotransferase | ATP + Streptomycin <=> ADP + Streptomycin 6-phosphate | cytosol | 2.7.1.72 | 1423729_._3_._peg_._1621 | -
ATP:D-glucose 6-phosphotransferase | ATP + D-Glucose <=> ADP + H+ + D-glucose-6-phosphate | cytosol | 2.7.1.1, 2.7.1.2 | 1423729_._3_._peg_._678 | -